One subsystem of 585538.3 (emmamglass/Bacterial_Pathogens_GENRE_Database), a genome-scale metabolic model of Helicobacter pylori 83: 3 reactions and 3 genes.
The model file names no subsystems; reactions are grouped by the subsystem or pathway that their identifiers have in BiGG, VMH, KEGG or MetaCyc, so a group may be only a fragment of its pathway.
Gene identifiers with a prefix, such as deo:CAY53_10930, appear to be sequence matches in KEGG and can belong to other species.

reaction | equation | compartment | EC | gene rule | PMID
UDP glucuronic epimerase | UDPglucuronate ⇌ UDPgalacturonate | cytosol | 5.1.3.6 | deo:CAY53_10930 | -
beta-D-Glucose 1-phosphate 1,6-phosphomutase | beta-D-Glucose 1-phosphate ⇌ beta-D-Glucose 6-phosphate | cytosol | 5.4.2.6 | dds:Ddes_2045 | -
UDP-glucose:glycogen 4-alpha-D-glucosyltransferase | UDP → UDP-glucose | cytosol | 2.4.1.11, 2.4.1.12, 2.4.1.168 | slac:SKTS_32390 | -

Subsystem: Starch and sucrose metabolism